# Valine, leucine and isoleucine biosynthesis - Bacillus sp. DU-106
KEGG pathway bacd00290
Organism: Bacillus sp. DU-106 (Prokaryotes > Bacteria > Bacilli > Bacillus)
Derived from the reference map by orthology, which does not show that the pathway is active here.
Only part of this genome's gene assignments is listed here.
Class: Metabolism > Amino acid metabolism

Reactions:
Pyruvate => (S)-2-Acetolactate. (S)-2-Acetolactate + CO2 <=> 2 Pyruvate (R00226, EC 2.2.1.6). Catalysed by acetolactate synthase I/II/III large subunit: ilvB (C3Y97_07180).
2-Oxobutanoate => (S)-2-Aceto-2-hydroxybutanoate. Pyruvate + 2-Oxobutanoate <=> (S)-2-Aceto-2-hydroxybutanoate + CO2 (R08648, EC 2.2.1.6). Catalysed by acetolactate synthase I/II/III large subunit: ilvB.
(R)-2-Methylmalate => 2-Methylmaleate. (R)-2-Methylmalate <=> 2-Methylmaleate + H2O (R03896, EC 4.2.1.35). Catalysed by 3-isopropylmalate/(R)-2-methylmalate dehydratase small subunit: leuD (C3Y97_07210).
2-Methylmaleate => D-erythro-3-Methylmalate. 2-Methylmaleate + H2O <=> D-erythro-3-Methylmalate (R03898, EC 4.2.1.35). Catalysed by 3-isopropylmalate/(R)-2-methylmalate dehydratase small subunit: leuD.
D-erythro-3-Methylmalate => 2-Oxobutanoate. 2-Oxobutanoate + CO2 + NADH + H+ <=> D-erythro-3-Methylmalate + NAD+ (R00994, EC 1.1.1.85). Catalysed by 3-isopropylmalate dehydrogenase: leuB (C3Y97_07200).
alpha-Isopropylmalate <=> 2-Isopropylmaleate. alpha-Isopropylmalate <=> 2-Isopropylmaleate + H2O (R03968, EC 4.2.1.33). Catalysed by 3-isopropylmalate/(R)-2-methylmalate dehydratase small subunit: leuD.
(2R,3S)-3-Isopropylmalate <=> 2-Isopropylmaleate. (2R,3S)-3-Isopropylmalate <=> 2-Isopropylmaleate + H2O (R04001, EC 4.2.1.33). Catalysed by 3-isopropylmalate/(R)-2-methylmalate dehydratase small subunit: leuD.
(2R,3S)-3-Isopropylmalate <=> (2S)-2-Isopropyl-3-oxosuccinate. (2R,3S)-3-Isopropylmalate + NAD+ <=> (2S)-2-Isopropyl-3-oxosuccinate + NADH + H+ (R04426, EC 1.1.1.85). Catalysed by 3-isopropylmalate dehydrogenase: leuB.

Modules complete in this genome:
Isoleucine biosynthesis, threonine => 2-oxobutanoate => isoleucine (M00570)
